Path2Models BMID000000142238: Pantothenate and CoA biosynthesis
Organism: Chlamydia psittaci 08DC60
3 reactions and 3 genes.
The model assigns no subsystems; reactions are grouped by the KEGG pathway of their KEGG reaction, so a group may be only a fragment of its pathway. Arrows are two-way because the pipeline did not curate directions.

- H(+) + CoA + ADP <-> ATP + 3'-dephospho-CoA(2-) in the intracellular. ATP:dephospho-CoA 3'-phosphotransferase (EC 2.7.1.24), encoded by CPS0D_0145.
- CoA + apo-[acyl-carrier protein] <-> adenosine 3',5'-bisphosphate + holo-[acyl-carrier protein] in the intracellular. CoA:apo-[acyl-carrier-protein] pantetheinephosphotransferase (EC 2.7.8.-, 2.7.8.7), encoded by CPS0D_0514.
- 3-methyl-2-oxobutanoate + L-glutamate <-> L-valine zwitterion + 2-oxoglutarate in the intracellular. L-Valine:2-oxoglutarate aminotransferase (EC 2.6.1.42, 2.6.1.6), encoded by CPS0D_0912.

Genes: CPS0D_0145, CPS0D_0514, CPS0D_0912